Pathway: Porphyrin metabolism - Methanosarcina siciliae HI350
KEGG pathway msz00860
Organism: Methanosarcina siciliae HI350 (Prokaryotes > Archaea > Methanobacteriota > Methanosarcina)
The steps and any description are KEGG's general ones. This genome's genes are matched to them by orthology.
Class: Metabolism > Metabolism of cofactors and vitamins

[Coenzyme F430 biosynthesis, sirohydrochlorin => coenzyme F430 (module M00836, complete in this genome)]
Step 1: Sirohydrochlorin => Nickel-sirohydrochlorin. Sirohydrochlorin + Nickel(2+) <=> Nickel-sirohydrochlorin + 2 H+ (R11626, EC 4.99.1.11). Catalysed by sirohydrochlorin cobalto/nickelchelatase: MSSIH_2811, MSSIH_1080.
Step 2: Nickel-sirohydrochlorin => Nickel-sirohydrochlorin a,c-diamide. Nickel-sirohydrochlorin + 2 ATP + 2 L-Glutamine + 2 H2O <=> Nickel-sirohydrochlorin a,c-diamide + 2 ADP + 2 L-Glutamate + 2 Orthophosphate (R11627, EC 6.3.5.12). Catalysed by Ni-sirohydrochlorin a,c-diamide synthase: MSSIH_2815.
Step 3: Nickel-sirohydrochlorin a,c-diamide => 15,17(3)-Seco-F430-17(3)-acid. ATP + Nickel-sirohydrochlorin a,c-diamide + 3 Reduced acceptor + H2O <=> ADP + Orthophosphate + 15,17(3)-Seco-F430-17(3)-acid + 3 Acceptor (R11628, EC 6.3.3.7). Catalysed by Ni-sirohydrochlorin a,c-diamide reductive cyclase subunit CfbC: MSSIH_2814; Ni-sirohydrochlorin a,c-diamide reductive cyclase subunit CfbD: MSSIH_2813.
Step 4: 15,17(3)-Seco-F430-17(3)-acid => Coenzyme F430. 15,17(3)-Seco-F430-17(3)-acid + ATP <=> Coenzyme F430 + ADP + Orthophosphate (R11629, EC 6.4.1.9). Catalysed by coenzyme F430 synthetase: MSSIH_2812.

[Heme biosynthesis, archaea, siroheme => heme (module M00847, complete in this genome)]
Step 1: Siroheme => 12,18-Didecarboxysiroheme. Siroheme <=> 12,18-Didecarboxysiroheme + 2 CO2 (R12000, EC 4.1.1.111). Catalysed by siroheme decarboxylase: MSSIH_0469, MSSIH_0470.
Step 2: 12,18-Didecarboxysiroheme <=> Fe-coproporphyrin III (R12001). Catalysed by Fe-coproporphyrin III synthase: MSSIH_2642.
Step 3: Fe-coproporphyrin III => Heme. Fe-coproporphyrin III + 2 S-Adenosyl-L-methionine <=> Heme + 2 CO2 + 2 5'-Deoxyadenosine + 2 L-Methionine (R12002, EC 1.3.98.6). Catalysed by AdoMet-dependent heme synthase: MSSIH_0468.

[Cobalamin biosynthesis, anaerobic, uroporphyrinogen III => sirohydrochlorin => cobyrinate a,c-diamide (module M00924, partly present)]
Step 1: Uroporphyrinogen III => Precorrin 2. 2 S-Adenosyl-L-methionine + Uroporphyrinogen III <=> 2 S-Adenosyl-L-homocysteine + Precorrin 2 (R03194, EC 2.1.1.107). Catalysed by uroporphyrin-III C-methyltransferase: MSSIH_2644.
Step 2: Precorrin 2 => Sirohydrochlorin. Precorrin 2 + NAD+ <=> Sirohydrochlorin + NADH + H+ (R03947, EC 1.3.1.76). Catalysed by precorrin-2 dehydrogenase: MSSIH_0471.
Step 3: Sirohydrochlorin => Cobalt-sirohydrochlorin. Sirohydrochlorin + Cobalt ion <=> Cobalt-sirohydrochlorin + 2 H+ (R05807, EC 4.99.1.3). Catalysed by sirohydrochlorin cobalto/nickelchelatase: MSSIH_2811, MSSIH_1080.
Step 4: Cobalt-sirohydrochlorin => Cobalt-factor III. Cobalt-sirohydrochlorin + S-Adenosyl-L-methionine <=> Cobalt-factor III + S-Adenosyl-L-homocysteine (R05808, EC 2.1.1.151). Catalysed by precorrin-2/cobalt-factor-2 C20-methyltransferase: MSSIH_3356.
Step 5: Cobalt-factor III => Cobalt-precorrin 4. S-Adenosyl-L-methionine + Cobalt-factor III + Reduced acceptor <=> S-Adenosyl-L-homocysteine + Cobalt-precorrin 4 + Acceptor (R11580, EC 2.1.1.272). Catalysed by precorrin-3B C17-methyltransferase / cobalt-factor III methyltransferase: MSSIH_3360.
Step 6: Cobalt-precorrin 4 => Cobalt-precorrin 5A. Cobalt-precorrin 4 + S-Adenosyl-L-methionine <=> Cobalt-precorrin 5A + S-Adenosyl-L-homocysteine (R05810, EC 2.1.1.271). Catalysed by precorrin-4/cobalt-precorrin-4 C11-methyltransferase: MSSIH_3357.
Step 7: Cobalt-precorrin 5A => Cobalt-precorrin 5B. Cobalt-precorrin 5A + H2O <=> Cobalt-precorrin 5B + Acetaldehyde (R07772, EC 3.7.1.12). Catalysed by cobalt-precorrin 5A hydrolase: MSSIH_3358, MSSIH_3359.
Step 8: Cobalt-precorrin 5B => Cobalt-precorrin 6. Cobalt-precorrin 5B + S-Adenosyl-L-methionine <=> Cobalt-precorrin 6 + S-Adenosyl-L-homocysteine (R07773, EC 2.1.1.195). Catalysed by cobalt-precorrin-5B (C1)-methyltransferase: MSSIH_0420.
Step 9: Cobalt-precorrin 6 => Cobalt-dihydro-precorrin 6. Reaction R05812. No gene is listed for this step.
Step 10: Cobalt-dihydro-precorrin 6 => Cobalt-precorrin 7. Cobalt-dihydro-precorrin 6 + S-Adenosyl-L-methionine <=> Cobalt-precorrin 7 + S-Adenosyl-L-homocysteine + CO2 (R07774, EC 2.1.1.196). Catalysed by cobalt-precorrin-6B (C15)-methyltransferase: MSSIH_3355.
Step 11: Cobalt-precorrin 7 => Cobalt-precorrin 8. Cobalt-precorrin 7 + S-Adenosyl-L-methionine <=> Cobalt-precorrin 8 + S-Adenosyl-L-homocysteine (R07775, EC 2.1.1.289). Catalysed by cobalt-precorrin-7 (C5)-methyltransferase: MSSIH_0419.
Step 12: Cobalt-precorrin 8 <=> Cobyrinate (R05814, EC 5.4.99.60). Catalysed by precorrin-8X/cobalt-precorrin-8 methylmutase: MSSIH_3361.
Step 13: Cobyrinate => Cob(II)yrinate a,c diamide. Cobyrinate + 2 L-Glutamine + 2 ATP + 2 H2O <=> Cob(II)yrinate a,c diamide + 2 L-Glutamate + 2 ADP + 2 Orthophosphate (R05815, EC 6.3.5.11). Catalysed by cobyrinic acid a,c-diamide synthase: MSSIH_0075.

[Heme biosynthesis, plants and bacteria, glutamate => heme (module M00121, partly present)]
Step 1: L-Glutamate => L-Glutamyl-tRNA(Glu). tRNA(Glu) + L-Glutamate + ATP <=> L-Glutamyl-tRNA(Glu) + Diphosphate + AMP (R05578, EC 6.1.1.17). Catalysed by glutamyl-tRNA synthetase: MSSIH_0480.
Step 2: L-Glutamyl-tRNA(Glu) => (S)-4-Amino-5-oxopentanoate. L-Glutamyl-tRNA(Glu) + NADPH + H+ <=> (S)-4-Amino-5-oxopentanoate + tRNA(Glu) + NADP+ (R04109, EC 1.2.1.70). Catalysed by glutamyl-tRNA reductase: MSSIH_0472.
Step 3: (S)-4-Amino-5-oxopentanoate => 5-Aminolevulinate. 5-Aminolevulinate <=> (S)-4-Amino-5-oxopentanoate (R02272, EC 5.4.3.8). Catalysed by glutamate-1-semialdehyde 2,1-aminomutase: MSSIH_0474.
Step 4: 5-Aminolevulinate => Porphobilinogen. 2 5-Aminolevulinate <=> Porphobilinogen + 2 H2O (R00036, EC 4.2.1.24). Catalysed by porphobilinogen synthase: MSSIH_0473.
Step 5: Porphobilinogen => Hydroxymethylbilane. 4 Porphobilinogen + H2O <=> Hydroxymethylbilane + 4 Ammonia (R00084, EC 2.5.1.61). Catalysed by hydroxymethylbilane synthase: MSSIH_0475.
Step 6: Hydroxymethylbilane => Uroporphyrinogen III. Hydroxymethylbilane <=> Uroporphyrinogen III + H2O (R03165, EC 4.2.1.75). Catalysed by uroporphyrinogen-III synthase: MSSIH_2643.
Step 7: Uroporphyrinogen III => Coproporphyrinogen III. Uroporphyrinogen III <=> Coproporphyrinogen III + 4 CO2 (R03197, EC 4.1.1.37). Catalysed by uroporphyrinogen decarboxylase: MSSIH_0723.
Step 8: Coproporphyrinogen III => Protoporphyrinogen IX. Reaction R03220 or R06895. No gene is listed for this step.
Step 9: Protoporphyrinogen IX => Protoporphyrin. Reaction R03222 or R09489 or R12605. No gene is listed for this step.
Step 10: Protoporphyrin => Heme. Reaction R00310. No gene is listed for this step.

[Cobalamin biosynthesis, aerobic, uroporphyrinogen III => precorrin 2 => cobyrinate a,c-diamide (module M00925, partly present)]
Step 1: Uroporphyrinogen III => Precorrin 2. Reaction R03194 (MSSIH_2644), as in step 1 of module M00924.
Step 2: Precorrin 2 => Precorrin 3A. S-Adenosyl-L-methionine + Precorrin 2 <=> S-Adenosyl-L-homocysteine + Precorrin 3A + H+ (R03948, EC 2.1.1.130). Catalysed by precorrin-2/cobalt-factor-2 C20-methyltransferase: MSSIH_3356.
Step 3: Precorrin 3A => Precorrin 3B. Reaction R05217. No gene is listed for this step.
Step 4: Precorrin 3B => Precorrin 4. S-Adenosyl-L-methionine + Precorrin 3B <=> S-Adenosyl-L-homocysteine + Precorrin 4 (R05180, EC 2.1.1.131). Catalysed by precorrin-3B C17-methyltransferase / cobalt-factor III methyltransferase: MSSIH_3360.
Step 5: Precorrin 4 => Precorrin 5. S-Adenosyl-L-methionine + Precorrin 4 <=> S-Adenosyl-L-homocysteine + Precorrin 5 (R05181, EC 2.1.1.133). Catalysed by precorrin-4/cobalt-precorrin-4 C11-methyltransferase: MSSIH_3357.
Step 6: Precorrin 5 => Precorrin 6X. Reaction R05219. No gene is listed for this step.
Step 7: Precorrin 6X => Precorrin 6Y. Reaction R05150. No gene is listed for this step.
Step 8: Precorrin 6Y => Precorrin 8X. Reaction R05149. No gene is listed for this step.
Step 9: Precorrin 8X <=> Hydrogenobyrinate (R05177, EC 5.4.99.61). Catalysed by precorrin-8X/cobalt-precorrin-8 methylmutase: MSSIH_3361.
Step 10: Hydrogenobyrinate => Hydrogenobyrinate a,c diamide. Hydrogenobyrinate + 2 L-Glutamine + 2 ATP + 2 H2O <=> Hydrogenobyrinate a,c diamide + 2 Orthophosphate + 2 L-Glutamate + 2 ADP (R05224, EC 6.3.5.9). Catalysed by cobyrinic acid a,c-diamide synthase: MSSIH_0075.
Step 11: Hydrogenobyrinate a,c diamide => Cob(II)yrinate a,c diamide. Hydrogenobyrinate a,c diamide + Cobalt ion + ATP + H2O <=> Cob(II)yrinate a,c diamide + Orthophosphate + ADP + H+ (R05227, EC 6.6.1.2). Catalysed by cobaltochelatase CobN: MSSIH_0307, MSSIH_0308, MSSIH_0746, MSSIH_0757, MSSIH_0306, MSSIH_0304.

[Cobalamin biosynthesis, cobyrinate a,c-diamide => cobalamin (module M00122, partly present)]
Step 1: Cob(II)yrinate a,c diamide => Adenosyl cobyrinate a,c diamide. 2 ATP + 2 Cob(II)yrinate a,c diamide + [Reduced NADPH---hemoprotein reductase] <=> 2 Triphosphate + 2 Adenosyl cobyrinate a,c diamide + [Oxidized NADPH---hemoprotein reductase] (R12184, EC 2.5.1.17). Catalysed by cob(I)alamin adenosyltransferase: MSSIH_1667.
Step 2: Adenosyl cobyrinate a,c diamide => Adenosyl cobyrinate hexaamide. Adenosyl cobyrinate a,c diamide + 4 L-Glutamine + 4 ATP + 4 H2O <=> Adenosyl cobyrinate hexaamide + 4 L-Glutamate + 4 Orthophosphate + 4 ADP (R05225, EC 6.3.5.10). Catalysed by adenosylcobyric acid synthase: MSSIH_2450.
Step 3: Adenosyl cobyrinate hexaamide => Adenosyl cobinamide. ATP + Adenosyl cobyrinate hexaamide + (R)-1-Aminopropan-2-ol <=> ADP + Orthophosphate + Adenosyl cobinamide (R07302, EC 6.3.1.10). Catalysed by adenosylcobinamide-phosphate synthase: MSSIH_0804.
Step 4: Adenosyl cobinamide => Adenosyl cobinamide phosphate. Reaction R05221 or R06558. No gene is listed for this step.
- Alternative to steps 3-4: Adenosyl cobyrinate hexaamide => Adenosyl cobinamide phosphate. Adenosyl cobyrinate hexaamide + D-1-Aminopropan-2-ol O-phosphate + ATP <=> Adenosyl cobinamide phosphate + ADP + Orthophosphate (R06529, EC 6.3.1.10). Catalysed by adenosylcobinamide-phosphate synthase: MSSIH_0804.
Step 5: Adenosyl cobinamide phosphate => Adenosine-GDP-cobinamide. Adenosyl cobinamide phosphate + GTP <=> Adenosine-GDP-cobinamide + Diphosphate (R05222, EC 2.7.7.62). Catalysed by adenosylcobinamide-phosphate guanylyltransferase: MSSIH_0801.
Step 6: New starting compound: Dimethylbenzimidazole => N1-(5-Phospho-alpha-D-ribosyl)-5,6-dimethylbenzimidazole. Reaction R04148. No gene is listed for this step.
Step 7: N1-(5-Phospho-alpha-D-ribosyl)-5,6-dimethylbenzimidazole => alpha-Ribazole. Reaction R04594. No gene is listed for this step.
Step 8: Adenosine-GDP-cobinamide + alpha-Ribazole => Cobamide coenzyme. Cobamide coenzyme + GMP <=> Adenosine-GDP-cobinamide + alpha-Ribazole (R05223, EC 2.7.8.26). Catalysed by adenosylcobinamide-GDP ribazoletransferase: MSSIH_0802.

[Further reactions]
- Cob(I)yrinate a,c diamide => Adenosyl cobyrinate a,c diamide. Cob(I)yrinate a,c diamide + ATP <=> Adenosyl cobyrinate a,c diamide + Triphosphate (R05220, EC 2.5.1.17). Catalysed by cob(I)alamin adenosyltransferase: MSSIH_1667.
- Uroporphyrinogen I => Coproporphyrinogen I. Uroporphyrinogen I <=> Coproporphyrinogen I + 4 CO2 (R04972, EC 4.1.1.37). Catalysed by uroporphyrinogen decarboxylase: MSSIH_0723.
- Protoporphyrin => Magnesium protoporphyrin. ATP + Protoporphyrin + Magnesium cation + H2O <=> ADP + Orthophosphate + Magnesium protoporphyrin + 2 H+ (R03877, EC 6.6.1.1). Catalysed by magnesium chelatase subunit D: MSSIH_0751.
- Adenosyl cobinamide => Adenosyl cobyrinate hexaamide. Adenosyl cobyrinate hexaamide + (R)-1-Aminopropan-2-ol <=> Adenosyl cobinamide + H2O (R05226, EC 3.5.1.90). Catalysed by adenosylcobinamide hydrolase: MSSIH_1189.
- Cob(I)alamin => Cobamide coenzyme. ATP + Cob(I)alamin <=> Triphosphate + Cobamide coenzyme (R01492, EC 2.5.1.17). Catalysed by cob(I)alamin adenosyltransferase: MSSIH_1667.
- L-Threonine O-3-phosphate => D-1-Aminopropan-2-ol O-phosphate. L-Threonine O-3-phosphate <=> D-1-Aminopropan-2-ol O-phosphate + CO2 (R06530, EC 4.1.1.81). Catalysed by threonine-phosphate decarboxylase: MSSIH_0805.
- Cobinamide => Adenosyl cobinamide. ATP + Cobinamide <=> Triphosphate + Adenosyl cobinamide (R07268, EC 2.5.1.17). Catalysed by cob(I)alamin adenosyltransferase: MSSIH_1667.

[Modules complete in this genome]
- Heme biosynthesis, archaea, siroheme => heme (M00847)
- Coenzyme F430 biosynthesis, sirohydrochlorin => coenzyme F430 (M00836)
